De Novo Triacylglycerol Biosynthesis TG(16:0/18:1(9Z)/18:1(9Z)) (SMP0089232, PW090252)

Organism: Rattus norvegicus
Category: Metabolite Pathway / Metabolic
Propagated by homology from SMP0015927

Description
A triglyceride (TG, triacylglycerol, TAG, or triacylglyceride) is an ester derived from glycerol and three fatty acids. Triglycerides are the main constituents of body fat in humans and other animals, as well as vegetable fat. They are also present in the blood to enable the bidirectional transference of adipose fat and blood glucose from the liver, and are a major component of human skin oils (Wikipedia). De novo biosynthesis of triglycerides is also known as the phosphatidic acid pathway, and it is mainly associated with the liver and adipose tissue. All membrane-localized enzymes are coloured dark green in the image. First, dihydroxyacetone phosphate (or glycerone phosphate) from glycolysis is used by the cytosolic enzyme glycerol-3-phosphate dehydrogenase [NAD(+)] to synthesize sn-glycerol 3-phosphate. Second, the mitochondrial outer membrane enzyme glycerol-3-phosphate acyltransferase esterifies an acyl-group to the sn-1 position of sn-glycerol 3-phosphate to form 1-acyl-sn-glycerol 3-phosphate (lysophosphatidic acid or LPA). The next three steps are localized to the endoplasmic reticulum membrane. The enzyme 1-acyl-sn-glycerol-3-phosphate acyltransferase converts LPA into phosphatidic acid (1,2-diacyl-sn-glycerol 3-phosphate) by esterifying an acyl-group to the sn-2 position of the glycerol backbone. Next, magnesium-dependent phosphatidate phosphatase catalyzes the conversion of phosphatidic acid into diacylglycerol. Last, the enzyme diacylglycerol O-acyltransferase synthesizes triacylglycerol from diacylglycerol and a fatty acyl-CoA.

Reactions and transport
1. NADH + Dihydroxyacetone phosphate + Hydrogen Ion => NAD + Glycerol 3-phosphate; catalyst: Glycerol-3-phosphate dehydrogenase [NAD(+)], cytoplasmic (Gpd1l)
2. Palmityl-CoA + Glycerol 3-phosphate => Coenzyme A + LPA(16:0/0:0); catalyst: Glycerol-3-phosphate acyltransferase 2, mitochondrial (Gpat2)
3. Transport: LPA(16:0/0:0) [Mitochondrial Outer Membrane] => LPA(16:0/0:0) [Endoplasmic Reticulum Membrane]
4. Oleoyl-CoA + LPA(16:0/0:0) => Coenzyme A + PA(16:0/18:1(9Z)); catalyst: 1-acylglycerol-3-phosphate O-acyltransferase 1
5. PA(16:0/18:1(9Z)) + Water => DG(16:0/18:1(9Z)/0:0) + Phosphate; catalyst: Lipin 2
6. DG(16:0/18:1(9Z)/0:0) + Oleoyl-CoA => Coenzyme A + TG(16:0/18:1(9Z)/18:1(9Z))[iso3]; catalyst: Diacylglycerol O-acyltransferase (Dgat1)

Linked pathways
Glycolysis via Dihydroxyacetone phosphate

Proteins
Glycerol-3-phosphate dehydrogenase [NAD(+)] (Gpd1l, D3ZAP9); Glycerol-3-phosphate acyltransferase 2, mitochondrial (Gpat2, D3ZI76); 1-acylglycerol-3-phosphate O-acyltransferase 1; Lipin 2; Diacylglycerol O-acyltransferase 1 (Dgat1, Q9ERM3)

Metabolites
Coenzyme A; DG(16:0/18:1(9Z)/0:0); Dihydroxyacetone phosphate; Glycerol 3-phosphate; Hydrogen Ion; LPA(16:0/0:0); NAD; NADH; Oleoyl-CoA; PA(16:0/18:1(9Z)); Palmityl-CoA; Phosphate; TG(16:0/18:1(9Z)/18:1(9Z))[iso3]; Water

References
PMID 15057822, PMID 22673903